De Novo Triacylglycerol Biosynthesis TG(21:0/16:0/i-18:0) (SMP0035393, PW036295)

Organism: Homo sapiens
Category: Metabolic

Summary:
A triglyceride (TG, triacylglycerol, TAG, or triacylglyceride) is an ester derived from glycerol and three fatty acids. Triglycerides are the main constituents of body fat in humans and other animals, as well as vegetable fat. They are also present in the blood to enable the bidirectional transference of adipose fat and blood glucose from the liver, and are a major component of human skin oils. (Wikipedia) De novo biosynthesis of triglycerides is also known as the phosphatidic acid pathway, and it is mainly associated with the liver and adipose tissue. All membrane-localized enzymes are coloured dark green in the image. First, dihydroxyacetone phosphate (or glycerone phosphate) from glycolysis is used by the cytosolic enzyme glycerol-3-phosphate dehydrogenase [NAD(+)] to synthesize sn-glycerol 3-phosphate. Second, the mitochondrial outer membrane enzyme glycerol-3-phosphate acyltransferase esterifies an acyl-group to the sn-1 position of sn-glycerol 3-phosphate to form 1-acyl-sn-glycerol 3-phosphate (lysophosphatidic acid or LPA). The next three steps are localized to the endoplasmic reticulum membrane. The enzyme 1-acyl-sn-glycerol-3-phosphate acyltransferase converts LPA into phosphatidic acid (1,2-diacyl-sn-glycerol 3-phosphate) by esterifying an acyl-group to the sn-2 position of the glycerol backbone. Next, magnesium-dependent phosphatidate phosphatase catalyzes the conversion of phosphatidic acid into diacylglycerol. Last, the enzyme diacylglycerol O-acyltransferase synthesizes triacylglycerol from diacylglycerol and a fatty acyl-CoA.

Proteins:
Glycerol-3-phosphate acyltransferase 1, mitochondrial (GPAM, Q9HCL2); Glycerol-3-phosphate dehydrogenase [NAD(+)], cytoplasmic (GPD1, P21695); 1-acyl-sn-glycerol-3-phosphate acyltransferase alpha (AGPAT1, Q99943); Diacylglycerol O-acyltransferase 1 (DGAT1, O75907); Phosphatidate phosphatase LPIN1 (LPIN1, Q14693)

Metabolites:
Coenzyme A; DG(21:0/16:0/0:0); Dihydroxyacetone phosphate; Glycerol 3-phosphate; Heneicosanoyl-CoA; Hydrogen Ion; Isooctadecanoyl-CoA; LPA(21:0/0:0); NAD; NADH; PA(21:0/16:0); Palmityl-CoA; Phosphate; TG(21:0/16:0/i-18:0); Water

Reactions:
1. NADH + Dihydroxyacetone phosphate + Hydrogen Ion => NAD + Glycerol 3-phosphate; catalyst: Glycerol-3-phosphate dehydrogenase [NAD(+)], cytoplasmic (GPD1)
2. Heneicosanoyl-CoA + Glycerol 3-phosphate => Coenzyme A + LPA(21:0/0:0); catalyst: Glycerol-3-phosphate acyltransferase 1, mitochondrial (GPAM)
3. LPA(21:0/0:0) + Palmityl-CoA => Coenzyme A + PA(21:0/16:0); catalyst: 1-acyl-sn-glycerol-3-phosphate acyltransferase alpha (AGPAT1)
4. Water + PA(21:0/16:0) => DG(21:0/16:0/0:0) + Phosphate; catalyst: Phosphatidate phosphatase LPIN1 (LPIN1)
5. DG(21:0/16:0/0:0) + Isooctadecanoyl-CoA => Coenzyme A + TG(21:0/16:0/i-18:0); catalyst: Diacylglycerol O-acyltransferase 1 (DGAT1)

Linked pathways:
Glycolysis via Dihydroxyacetone phosphate

References:
PMID 18238778, PMID 21873652, PMID 16214399, PMID 8944226, PMID 24549054, PMID 7772607, PMID 14702039, PMID 17974005